One subsystem of AGORA2 Klebsiella pneumoniae subsp pneumoniae KPNIH22, a genome-scale metabolic model of Klebsiella pneumoniae subsp pneumoniae KPNIH22, version 2.01: 492 reactions (part 3 of 3).
Reactions are grouped by the subsystem they have in other AGORA2 strains.

- methanol [extracellular] <=> methanol [periplasm]. methanol diffusion extracellular to periplasm, no gene assigned.
- methanol [periplasm] <=> methanol [cytoplasm]. Methanol Diffusion, periplasmatic, no gene assigned.
- L-methionyl-L-alanine [extracellular] <=> L-methionyl-L-alanine [periplasm]. L-methionyl-L-alanine diffusion extracellular to periplasm, no gene assigned.
- ATP [cytoplasm] + H2O [cytoplasm] + L-methionyl-L-alanine [periplasm] => ADP [cytoplasm] + H+ [cytoplasm] + L-methionyl-L-alanine [cytoplasm] + phosphate [cytoplasm]. L-methionyl-L-alanine transport via ABC system, periplasmatic, no gene assigned.
- L-methionine-R-sulfoxide [extracellular] <=> L-methionine-R-sulfoxide [periplasm]. L-methionine-R-sulfoxide diffusion extracellular to periplasm, no gene assigned.
- ATP [cytoplasm] + H2O [cytoplasm] + L-methionine-R-sulfoxide [periplasm] => ADP [cytoplasm] + H+ [cytoplasm] + L-methionine-R-sulfoxide [cytoplasm] + phosphate [cytoplasm]. L-methionine R-oxide transport via ABC system, periplasmatic, no gene assigned.
- L-Methionine Sulfoxide [extracellular] <=> L-Methionine Sulfoxide [periplasm]. L-Methionine Sulfoxide diffusion extracellular to periplasm, no gene assigned.
- ATP [cytoplasm] + H2O [cytoplasm] + L-Methionine Sulfoxide [periplasm] => ADP [cytoplasm] + H+ [cytoplasm] + L-Methionine Sulfoxide [cytoplasm] + phosphate [cytoplasm]. L-methionine S-oxide transport via ABC system, periplasmatic, no gene assigned.
- D-Methionine [extracellular] <=> D-Methionine [periplasm]. D-Methionine diffusion extracellular to periplasm, no gene assigned.
- ATP [cytoplasm] + H2O [cytoplasm] + D-Methionine [periplasm] => ADP [cytoplasm] + H+ [cytoplasm] + D-Methionine [cytoplasm] + phosphate [cytoplasm]. D-methionine transport via ABC system, periplasmatic, no gene assigned.
- L-methionine [extracellular] <=> L-methionine [periplasm]. L-methionine diffusion extracellular to periplasm, no gene assigned.
- ATP [cytoplasm] + H2O [cytoplasm] + L-methionine [periplasm] => ADP [cytoplasm] + H+ [cytoplasm] + L-methionine [cytoplasm] + phosphate [cytoplasm]. L-methionine transport via ABC system, periplasmatic, no gene assigned.
- magnesium [extracellular] <=> magnesium [periplasm]. magnesium diffusion extracellular to periplasm, no gene assigned.
- ATP [cytoplasm] + H2O [cytoplasm] + magnesium [periplasm] => ADP [cytoplasm] + H+ [cytoplasm] + magnesium [cytoplasm] + phosphate [cytoplasm]. magnesium transport via ABC system, periplasmatic, no gene assigned.
- magnesium [cytoplasm] <=> magnesium [periplasm]. magnesium transport in/out via permease (no H+), periplasmatic, no gene assigned.
- Menaquinone 8 [cytoplasm] <=> Menaquinone 8 [periplasm]. Menaquinone Secretion/ Uptake (Menaquinone 8), periplasmatic, no gene assigned.
- Menaquinone 8 [extracellular] <=> Menaquinone 8 [periplasm]. Menaquinone 8 diffusion extracellular to periplasm, no gene assigned.
- methylammonium [cytoplasm] <=> methylammonium [periplasm]. Facilitated Diffusion via Aquaporin into Extracellular Space, periplasmatic, no gene assigned.
- methylammonium [extracellular] <=> methylammonium [periplasm]. methylammonium diffusion extracellular to periplasm, no gene assigned.
- Mn2+ [extracellular] <=> Mn2+ [periplasm]. Mn2+ diffusion extracellular to periplasm, no gene assigned.
- ATP [cytoplasm] + H2O [cytoplasm] + Mn2+ [periplasm] => ADP [cytoplasm] + H+ [cytoplasm] + Mn2+ [cytoplasm] + phosphate [cytoplasm]. manganese transport via ABC system, periplasmatic, no gene assigned.
- H+ [periplasm] + Mn2+ [periplasm] => H+ [cytoplasm] + Mn2+ [cytoplasm]. manganese transport in via proton symport, periplasmatic, no gene assigned.
- D-Mannitol [extracellular] <=> D-Mannitol [periplasm]. D-Mannitol diffusion extracellular to periplasm, no gene assigned.
- D-Mannitol [periplasm] + Phosphoenolpyruvate [cytoplasm] => D-Mannitol 1-phosphate [cytoplasm] + Pyruvate [cytoplasm]. mannitol transport via PEP:Pyr PTS, periplasmatic, no gene assigned.
- 3-(n-Morpholino)Propanesulfonic Acid [extracellular] <=> 3-(n-Morpholino)Propanesulfonic Acid [periplasm]. 3-(n-Morpholino)Propanesulfonic Acid diffusion extracellular to periplasm, no gene assigned.
- ATP [cytoplasm] + H2O [cytoplasm] + 3-(n-Morpholino)Propanesulfonic Acid [periplasm] => ADP [cytoplasm] + H+ [cytoplasm] + 3-(n-Morpholino)Propanesulfonic Acid [cytoplasm] + phosphate [cytoplasm]. MOPS transport via ABC system, periplasmatic, no gene assigned.
- methanesulfonate [extracellular] <=> methanesulfonate [periplasm]. methanesulfonate diffusion extracellular to periplasm, no gene assigned.
- ATP [cytoplasm] + H2O [cytoplasm] + methanesulfonate [periplasm] => ADP [cytoplasm] + H+ [cytoplasm] + methanesulfonate [cytoplasm] + phosphate [cytoplasm]. methanesulfonate transport via ABC system (periplasm), periplasmatic, no gene assigned.
- Sodium [extracellular] <=> Sodium [periplasm]. Sodium diffusion extracellular to periplasm, no gene assigned.
- H+ [cytoplasm] + Nicotinate [cytoplasm] <=> H+ [periplasm] + Nicotinate [periplasm]. Nicotinic acid transport by proton symport reversible, periplasmatic, no gene assigned.
- Nicotinate [extracellular] <=> Nicotinate [periplasm]. Nicotinate diffusion extracellular to periplasm, no gene assigned.
- H+ [periplasm] + Sodium [cytoplasm] => H+ [cytoplasm] + Sodium [periplasm]. sodium transport out via proton antiport, periplasmatic, no gene assigned.
- H+ [cytoplasm] + Nicotinamide [cytoplasm] <=> H+ [periplasm] + Nicotinamide [periplasm]. Nicotinamide transport by proton symport reversible, periplasmatic, no gene assigned.
- Nicotinamide [extracellular] <=> Nicotinamide [periplasm]. Nicotinamide diffusion extracellular to periplasm, no gene assigned.
- Nitrosochloramphenicol [extracellular] <=> Nitrosochloramphenicol [periplasm]. Nitrosochloramphenicol diffusion extracellular to periplasm, no gene assigned.
- Ammonium [periplasm] <=> Ammonium [cytoplasm]. Transport of Ammonium ion, periplasmatic, no gene assigned.
- Ammonium [extracellular] <=> Ammonium [periplasm]. Ammonium diffusion extracellular to periplasm, no gene assigned.
- nickel [extracellular] <=> nickel [periplasm]. nickel diffusion extracellular to periplasm, no gene assigned.
- ATP [cytoplasm] + H2O [cytoplasm] + nickel [periplasm] => ADP [cytoplasm] + H+ [cytoplasm] + nickel [cytoplasm] + phosphate [cytoplasm]. nickel transport via ABC system, periplasmatic, no gene assigned.
- NMN [extracellular] <=> NMN [periplasm]. NMN diffusion extracellular to periplasm, no gene assigned.
- NMN [periplasm] => NMN [cytoplasm]. NMN permease, periplasmatic, no gene assigned.
- Nitrite [extracellular] <=> Nitrite [periplasm]. Nitrite diffusion extracellular to periplasm, no gene assigned.
- H+ [periplasm] + Nitrite [periplasm] <=> H+ [cytoplasm] + Nitrite [cytoplasm]. nitrite transport in via proton symport, reversible, periplasmatic, no gene assigned.
- Nitrite [cytoplasm] + Nitrate [periplasm] => Nitrite [periplasm] + Nitrate [cytoplasm]. nitrate transport in via nitrite antiport, periplasmatic, no gene assigned.
- Nitrate [extracellular] <=> Nitrate [periplasm]. Nitrate diffusion extracellular to periplasm, no gene assigned.
- ATP [cytoplasm] + H2O [cytoplasm] + Nitrate [periplasm] => ADP [cytoplasm] + H+ [cytoplasm] + Nitrate [cytoplasm] + phosphate [cytoplasm]. nitrate transport via ABC system, periplasmatic (EC 3.6.3.26), no gene assigned.
- H+ [periplasm] + Nitrate [periplasm] => H+ [cytoplasm] + Nitrate [cytoplasm]. nitrate transport in via proton symport, periplasmatic, no gene assigned.
- Nitrazepam, Benzalin, Neozepam [extracellular] <=> Nitrazepam, Benzalin, Neozepam [periplasm]. Nitrazepam, Benzalin, Neozepam diffusion extracellular to periplasm, no gene assigned.
- O2 [periplasm] => O2 [cytoplasm]. O2 transport in via diffusion, periplasmatic, no gene assigned.
- O2 [extracellular] <=> O2 [periplasm]. O2 diffusion extracellular to periplasm, no gene assigned.
- octadecanoate (n-C18:0) [extracellular] <=> octadecanoate (n-C18:0) [periplasm]. octadecanoate (n-C18:0) diffusion extracellular to periplasm, no gene assigned.
- H+ [periplasm] + octadecanoate (n-C18:0) [periplasm] => H+ [cytoplasm] + octadecanoate (n-C18:0) [cytoplasm]. Octadecanoate transport via proton symport, periplasmatic, no gene assigned.
- oxalate(2-) [cytoplasm] => oxalate(2-) [periplasm]. Oxalate secretion by diffusion, periplasmatic, no gene assigned.
- oxalate(2-) [extracellular] <=> oxalate(2-) [periplasm]. oxalate(2-) diffusion extracellular to periplasm, no gene assigned.
- Lead [extracellular] <=> Lead [periplasm]. Lead diffusion extracellular to periplasm, no gene assigned.
- ATP [cytoplasm] + H2O [cytoplasm] + Lead [cytoplasm] => ADP [cytoplasm] + H+ [cytoplasm] + Lead [periplasm] + phosphate [cytoplasm]. Lead (Pb+2) ABC transporter, periplasmatic, no gene assigned.
- p-Cresol [extracellular] <=> p-Cresol [periplasm]. p-Cresol diffusion extracellular to periplasm, no gene assigned.
- H+ [periplasm] + p-Cresol [periplasm] <=> H+ [cytoplasm] + p-Cresol [cytoplasm]. p-cresol transport via proton symport, periplasmatic, no gene assigned.
- Protoheme [extracellular] <=> Protoheme [periplasm]. Protoheme diffusion extracellular to periplasm, no gene assigned.
- ATP [cytoplasm] + H2O [cytoplasm] + Protoheme [periplasm] => ADP [cytoplasm] + H+ [cytoplasm] + Protoheme [cytoplasm] + phosphate [cytoplasm]. Heme transport via ABC system, periplasmatic, no gene assigned.
- L-phenylalanine [extracellular] <=> L-phenylalanine [periplasm]. L-phenylalanine diffusion extracellular to periplasm, no gene assigned.
- H+ [periplasm] + L-phenylalanine [periplasm] => H+ [cytoplasm] + L-phenylalanine [cytoplasm]. L-phenylalanine transport via proton symport, periplasmatic, no gene assigned.
- L-phenylalanine [periplasm] <=> L-phenylalanine [cytoplasm]. Transport of L-Phenylalanine  via Diffusion, periplasmatic, no gene assigned.
- Pimelate [extracellular] <=> Pimelate [periplasm]. Pimelate diffusion extracellular to periplasm, no gene assigned.
- Pimelate [periplasm] <=> Pimelate [cytoplasm]. pimelate transport via diffusion, reversible, periplasmatic, no gene assigned.
- ATP [cytoplasm] + H2O [cytoplasm] + phosphate [periplasm] => ADP [cytoplasm] + H+ [cytoplasm] + 2 phosphate [cytoplasm]. phosphate transport via ABC system, periplasmatic, no gene assigned.
- H+ [periplasm] + phosphate [periplasm] => H+ [cytoplasm] + phosphate [cytoplasm]. PIt6b irreversible, periplasmatic, no gene assigned.
- 3 Sodium [periplasm] + phosphate [periplasm] => 3 Sodium [cytoplasm] + phosphate [cytoplasm]. PIt7ir, periplasmatic, no gene assigned.
- phosphate [extracellular] <=> phosphate [periplasm]. hydrogenphosphate diffusion extracellular to periplasm, no gene assigned.
- (R)-Pantothenate [extracellular] <=> (R)-Pantothenate [periplasm]. (R)-Pantothenate diffusion extracellular to periplasm, no gene assigned.
- Sodium [periplasm] + (R)-Pantothenate [periplasm] => Sodium [cytoplasm] + (R)-Pantothenate [cytoplasm]. Pantothenate sodium symporter, periplasmatic, no gene assigned.
- Diphosphate [cytoplasm] => Diphosphate [periplasm]. Diphosphate exporter, periplasmatic, no gene assigned.
- Diphosphate [extracellular] <=> Diphosphate [periplasm]. Diphosphate diffusion extracellular to periplasm, no gene assigned.
- Phenylpropanoate [extracellular] <=> Phenylpropanoate [periplasm]. Phenylpropanoate diffusion extracellular to periplasm, no gene assigned.
- H+ [periplasm] + Phenylpropanoate [periplasm] <=> H+ [cytoplasm] + Phenylpropanoate [cytoplasm]. 3-phenylpropionate transport via proton symport, reversible, periplasmatic, no gene assigned.
- L-proline [extracellular] <=> L-proline [periplasm]. L-proline diffusion extracellular to periplasm, no gene assigned.
- L-proline [periplasm] <=> L-proline [cytoplasm]. Transport of Proline via Pat4, periplasmatic, no gene assigned.
- ATP [cytoplasm] + H2O [cytoplasm] + L-proline [periplasm] => ADP [cytoplasm] + H+ [cytoplasm] + phosphate [cytoplasm] + L-proline [cytoplasm]. L-proline transport via ABC system, periplasmatic, no gene assigned.
- H+ [periplasm] + L-proline [periplasm] => H+ [cytoplasm] + L-proline [cytoplasm]. L proline transport in via proton symport, periplasmatic, no gene assigned.
- Sodium [periplasm] + L-proline [periplasm] => Sodium [cytoplasm] + L-proline [cytoplasm]. Na+/Proline-L Symporter, periplasmatic, no gene assigned.
- Putrescine [extracellular] <=> Putrescine [periplasm]. Putrescine diffusion extracellular to periplasm, no gene assigned.
- ATP [cytoplasm] + H2O [cytoplasm] + Putrescine [periplasm] => ADP [cytoplasm] + H+ [cytoplasm] + phosphate [cytoplasm] + Putrescine [cytoplasm]. Putrescine-ABC transport, periplasmatic (EC 3.6.3.31), no gene assigned.
- R406 [extracellular] <=> R406 [periplasm]. R406 diffusion extracellular to periplasm, no gene assigned.
- R788 (Fostamatinib) [extracellular] <=> R788 (Fostamatinib) [periplasm]. R788 (Fostamatinib) diffusion extracellular to periplasm, no gene assigned.
- Raffinose [extracellular] <=> Raffinose [periplasm]. Raffinose diffusion extracellular to periplasm, no gene assigned.
- ATP [cytoplasm] + H2O [cytoplasm] + Raffinose [periplasm] => ADP [cytoplasm] + H+ [cytoplasm] + phosphate [cytoplasm] + Raffinose [cytoplasm]. raffinose transport via ABC system (import), periplasmatic, no gene assigned.
- Riboflavin [extracellular] <=> Riboflavin [periplasm]. Riboflavin diffusion extracellular to periplasm, no gene assigned.
- H+ [periplasm] + Riboflavin [periplasm] <=> H+ [cytoplasm] + Riboflavin [cytoplasm]. riboflavin transport in via proton symport reversible, periplasmatic, no gene assigned.
- D-ribose [extracellular] <=> D-ribose [periplasm]. D-ribose diffusion extracellular to periplasm, no gene assigned.
- ATP [cytoplasm] + H2O [cytoplasm] + D-ribose [periplasm] => ADP [cytoplasm] + H+ [cytoplasm] + phosphate [cytoplasm] + D-ribose [cytoplasm]. D-ribose transport via ABC system, periplasmatic (EC 3.6.3.17), no gene assigned.
- ATP [cytoplasm] + H2O [cytoplasm] + D-ribose [cytoplasm] => ADP [cytoplasm] + H+ [cytoplasm] + phosphate [cytoplasm] + D-ribose [periplasm]. D-ribose transport out via ABC system, periplasmatic, no gene assigned.
- L-Rhamnose [extracellular] <=> L-Rhamnose [periplasm]. L-Rhamnose diffusion extracellular to periplasm, no gene assigned.
- H+ [periplasm] + L-Rhamnose [periplasm] <=> H+ [cytoplasm] + L-Rhamnose [cytoplasm]. L-rhamnose transport via proton symport, periplasmatic, no gene assigned.
- Salicin [extracellular] <=> Salicin [periplasm]. Salicin diffusion extracellular to periplasm, no gene assigned.
- Phosphoenolpyruvate [cytoplasm] + Salicin [periplasm] => Pyruvate [cytoplasm] + Salicin 6-phosphate [cytoplasm]. salicin transport via PEP:Pyr PTS, periplasmatic, no gene assigned.
- D-glucitol [extracellular] <=> D-glucitol [periplasm]. D-glucitol diffusion extracellular to periplasm, no gene assigned.
- Phosphoenolpyruvate [cytoplasm] + D-glucitol [periplasm] => Pyruvate [cytoplasm] + D-Sorbitol 6-phosphate [cytoplasm]. D sorbitol transport via PEPPyr PTS, periplasmatic, no gene assigned.
- D-serine [extracellular] <=> D-serine [periplasm]. D-serine diffusion extracellular to periplasm, no gene assigned.
- H+ [periplasm] + D-serine [periplasm] <=> H+ [cytoplasm] + D-serine [cytoplasm]. d_Serine transport via proton symport, periplasmatic, no gene assigned.
- L-serine [extracellular] <=> L-serine [periplasm]. L-serine diffusion extracellular to periplasm, no gene assigned.
- H+ [periplasm] + L-serine [periplasm] => H+ [cytoplasm] + L-serine [cytoplasm]. Major Facilitator (Mfs) Tcdb:2.A.18.8.1, periplasmatic, no gene assigned.
- L-serine [periplasm] <=> L-serine [cytoplasm]. Major Facilitator (Mfs) Tcdb:2.A.1.44.1, periplasmatic, no gene assigned.
- Siroheme [extracellular] <=> Siroheme [periplasm]. Siroheme diffusion extracellular to periplasm, no gene assigned.
- ATP [cytoplasm] + H2O [cytoplasm] + Siroheme [periplasm] => ADP [cytoplasm] + H+ [cytoplasm] + phosphate [cytoplasm] + Siroheme [cytoplasm]. Siroheme transport via ABC system, periplasmatic, no gene assigned.
- sulfate [extracellular] <=> sulfate [periplasm]. sulfate diffusion extracellular to periplasm, no gene assigned.
- H+ [periplasm] + sulfate [periplasm] <=> H+ [cytoplasm] + sulfate [cytoplasm]. sulfate transport in via proton symport, periplasmatic, no gene assigned.
- ATP [cytoplasm] + H2O [cytoplasm] + sulfate [periplasm] => ADP [cytoplasm] + H+ [cytoplasm] + phosphate [cytoplasm] + sulfate [cytoplasm]. sulfate transport via ABC system, periplasmatic (EC 3.6.3.25), no gene assigned.
- Spermidine [extracellular] <=> Spermidine [periplasm]. Spermidine diffusion extracellular to periplasm, no gene assigned.
- ATP [cytoplasm] + H2O [cytoplasm] + Spermidine [periplasm] => ADP [cytoplasm] + H+ [cytoplasm] + phosphate [cytoplasm] + Spermidine [cytoplasm]. spermidine transport via ABC system, periplasmatic (EC 3.6.3.31), no gene assigned.
- L-Sorbose [extracellular] <=> L-Sorbose [periplasm]. L-Sorbose diffusion extracellular to periplasm, no gene assigned.
- ATP [cytoplasm] + H2O [cytoplasm] + L-Sorbose [periplasm] => ADP [cytoplasm] + H+ [cytoplasm] + phosphate [cytoplasm] + L-Sorbose [cytoplasm]. L-sorbose transport via ABC system, periplasmatic, no gene assigned.
- Stachyose [extracellular] <=> Stachyose [periplasm]. Stachyose diffusion extracellular to periplasm, no gene assigned.
- ATP [cytoplasm] + H2O [cytoplasm] + Stachyose [periplasm] => ADP [cytoplasm] + H+ [cytoplasm] + phosphate [cytoplasm] + Stachyose [cytoplasm]. stachyose transport via ABC system (import), periplasmatic, no gene assigned.
- Succinate [extracellular] <=> Succinate [periplasm]. Succinate diffusion extracellular to periplasm, no gene assigned.
- 2 H+ [periplasm] + Succinate [periplasm] => 2 H+ [cytoplasm] + Succinate [cytoplasm]. succinate transport via proton symport (2 H), periplasmatic, no gene assigned.
- Succinate [cytoplasm] <=> Succinate [periplasm]. Succinate transport via diffusion, periplasmatic, no gene assigned.
- 3 H+ [periplasm] + Succinate [periplasm] => 3 H+ [cytoplasm] + Succinate [cytoplasm]. Succintate transport via proton symport (3 H), periplasmatic, no gene assigned.
- Sucrose [extracellular] <=> Sucrose [periplasm]. Sucrose diffusion extracellular to periplasm, no gene assigned.
- Phosphoenolpyruvate [cytoplasm] + Sucrose [periplasm] => Pyruvate [cytoplasm] + Sucrose 6-phosphate [cytoplasm]. sucrose transport via PEP:Pyr PTS, periplasmatic, no gene assigned.
- sulfoacetate [extracellular] <=> sulfoacetate [periplasm]. sulfoacetate diffusion extracellular to periplasm, no gene assigned.
- ATP [cytoplasm] + H2O [cytoplasm] + sulfoacetate [periplasm] => ADP [cytoplasm] + H+ [cytoplasm] + phosphate [cytoplasm] + sulfoacetate [cytoplasm]. sulfoacetate transport via ABC system, periplasmatic, no gene assigned.
- Taurine [extracellular] <=> Taurine [periplasm]. Taurine diffusion extracellular to periplasm, no gene assigned.
- ATP [cytoplasm] + H2O [cytoplasm] + Taurine [periplasm] => ADP [cytoplasm] + H+ [cytoplasm] + phosphate [cytoplasm] + Taurine [cytoplasm]. taurine transport via ABC system, periplasmatic (EC 3.6.3.36), no gene assigned.
- taurocholate [extracellular] <=> taurocholate [periplasm]. Taurocholate diffusion extracellular to periplasm, no gene assigned.
- taurochenodeoxycholate [extracellular] <=> taurochenodeoxycholate [periplasm]. taurochenodeoxycholate diffusion extracellular to periplasm, no gene assigned.
- Taurodeoxycholic acid [extracellular] <=> Taurodeoxycholic acid [periplasm]. Taurodeoxycholic acid diffusion extracellular to periplasm, no gene assigned.
- Thiamin [extracellular] <=> Thiamin [periplasm]. Thiamin diffusion extracellular to periplasm, no gene assigned.
- ATP [cytoplasm] + H2O [cytoplasm] + Thiamin [periplasm] => ADP [cytoplasm] + H+ [cytoplasm] + phosphate [cytoplasm] + Thiamin [cytoplasm]. thiamine transport via ABC system, periplasmatic, no gene assigned.
- H+ [cytoplasm] + Thiamin [periplasm] <=> H+ [periplasm] + Thiamin [cytoplasm]. Thiamine Transport in via Proton Antiport, periplasmatic, no gene assigned.
- L-threonine [extracellular] <=> L-threonine [periplasm]. L-threonine diffusion extracellular to periplasm, no gene assigned.
- H+ [periplasm] + L-threonine [periplasm] <=> H+ [cytoplasm] + L-threonine [cytoplasm]. L-threonine reversible transport via proton symport, periplasmatic, no gene assigned.
- Thymidine [extracellular] <=> Thymidine [periplasm]. Thymidine diffusion extracellular to periplasm, no gene assigned.
- H+ [periplasm] + Thymidine [periplasm] <=> H+ [cytoplasm] + Thymidine [cytoplasm]. Thymidine Transport in via Proton Symport Reversible, periplasmatic, no gene assigned.
- Trimethylamine N-oxide [extracellular] <=> Trimethylamine N-oxide [periplasm]. Trimethylamine N-oxide diffusion extracellular to periplasm, no gene assigned.
- trimethylamine [extracellular] <=> trimethylamine [periplasm]. trimethylamine diffusion extracellular to periplasm, no gene assigned.
- H+ [periplasm] + trimethylamine [periplasm] <=> H+ [cytoplasm] + trimethylamine [cytoplasm]. Trimethylamine transport via proton symport, reversible, periplasmatic, no gene assigned.
- Trehalose [extracellular] <=> Trehalose [periplasm]. Trehalose diffusion extracellular to periplasm, no gene assigned.
- Phosphoenolpyruvate [cytoplasm] + Trehalose [periplasm] => Pyruvate [cytoplasm] + alpha,alpha-Trehalose 6-phosphate [cytoplasm]. trehalose transport via PEP:Pyr PTS, periplasmatic (EC 2.7.1.69), no gene assigned.
- L-tryptophan [extracellular] <=> L-tryptophan [periplasm]. L-tryptophan diffusion extracellular to periplasm, no gene assigned.
- H+ [periplasm] + L-tryptophan [periplasm] <=> H+ [cytoplasm] + L-tryptophan [cytoplasm]. L-tryptophan reversible transport via proton symport, periplasmatic, no gene assigned.
- thiosulfate(2-) [extracellular] <=> thiosulfate(2-) [periplasm]. thiosulfate(2-) diffusion extracellular to periplasm, no gene assigned.
- ATP [cytoplasm] + H2O [cytoplasm] + thiosulfate(2-) [periplasm] => ADP [cytoplasm] + H+ [cytoplasm] + phosphate [cytoplasm] + thiosulfate(2-) [cytoplasm]. thiosulfate transport via ABC system, periplasmatic (EC 3.6.3.25), no gene assigned.
- tetradecanoate (n-C14:0) [extracellular] <=> tetradecanoate (n-C14:0) [periplasm]. tetradecanoate (n-C14:0) diffusion extracellular to periplasm, no gene assigned.
- H+ [periplasm] + tetradecanoate (n-C14:0) [periplasm] => H+ [cytoplasm] + tetradecanoate (n-C14:0) [cytoplasm]. Tetradecanoate transport via proton symport, periplasmatic, no gene assigned.
- Tyramine [extracellular] <=> Tyramine [periplasm]. tyraminium diffusion extracellular to periplasm, no gene assigned.
- H+ [periplasm] + Tyramine [periplasm] <=> H+ [cytoplasm] + Tyramine [cytoplasm]. Tyramine transport in via proton symport reversible, periplasmatic, no gene assigned.
- L-tyrosine [extracellular] <=> L-tyrosine [periplasm]. L-tyrosine diffusion extracellular to periplasm, no gene assigned.
- H+ [periplasm] + L-tyrosine [periplasm] <=> H+ [cytoplasm] + L-tyrosine [cytoplasm]. L-tyrosine reversible transport via proton symport, periplasmatic, no gene assigned.
- uracil [extracellular] <=> uracil [periplasm]. uracil diffusion extracellular to periplasm, no gene assigned.
- H+ [periplasm] + uracil [periplasm] => H+ [cytoplasm] + uracil [cytoplasm]. uracil transport in via proton symport, periplasmatic, no gene assigned.
- Urea [extracellular] <=> Urea [periplasm]. Urea diffusion extracellular to periplasm, no gene assigned.
- Urea [periplasm] <=> Urea [cytoplasm]. Urea Transport via Facilitate Diffusion, periplasmatic, no gene assigned.
- Uridine [extracellular] <=> Uridine [periplasm]. Uridine diffusion extracellular to periplasm, no gene assigned.
- H+ [periplasm] + Uridine [periplasm] <=> H+ [cytoplasm] + Uridine [cytoplasm]. Uridine Transport in via Proton Symport Reversible, periplasmatic, no gene assigned.
- L-valine [extracellular] <=> L-valine [periplasm]. L-valine diffusion extracellular to periplasm, no gene assigned.
- ATP [cytoplasm] + H2O [cytoplasm] + L-valine [periplasm] => ADP [cytoplasm] + H+ [cytoplasm] + phosphate [cytoplasm] + L-valine [cytoplasm]. L-valine transport via ABC system, periplasmatic, no gene assigned.
- H+ [periplasm] + L-valine [periplasm] <=> H+ [cytoplasm] + L-valine [cytoplasm]. L-valine reversible transport via proton symport, periplasmatic, no gene assigned.
- Sodium [periplasm] + L-valine [periplasm] => Sodium [cytoplasm] + L-valine [cytoplasm]. L-Valine Transport in via Sodium Symport, periplasmatic, no gene assigned.
- Xanthine [extracellular] <=> Xanthine [periplasm]. Xanthine diffusion extracellular to periplasm, no gene assigned.
- H+ [periplasm] + Xanthine [periplasm] => H+ [cytoplasm] + Xanthine [cytoplasm]. xanthine transport in via proton symport, periplasmatic, no gene assigned.
- Xylooligosaccharide, xylotetraose [extracellular] <=> Xylooligosaccharide, xylotetraose [periplasm]. Xylooligosaccharide, xylotetraose diffusion extracellular to periplasm, no gene assigned.
- ATP [cytoplasm] + H2O [cytoplasm] + Xylooligosaccharide, xylotetraose [periplasm] => ADP [cytoplasm] + H+ [cytoplasm] + phosphate [cytoplasm] + Xylooligosaccharide, xylotetraose [cytoplasm]. Xylotetraose transport via ABC system, periplasmatic, no gene assigned.
- aldehydo-D-xylose [extracellular] <=> aldehydo-D-xylose [periplasm]. aldehydo-D-xylose diffusion extracellular to periplasm, no gene assigned.
- ATP [cytoplasm] + H2O [cytoplasm] + aldehydo-D-xylose [periplasm] => ADP [cytoplasm] + H+ [cytoplasm] + phosphate [cytoplasm] + aldehydo-D-xylose [cytoplasm]. D-xylose transport via ABC system, periplasmatic, no gene assigned.
- aldehydo-D-xylose [periplasm] <=> aldehydo-D-xylose [cytoplasm]. D-Xylose Reversible Transport, periplasmatic, no gene assigned.
- Zinc [extracellular] <=> Zinc [periplasm]. Zinc diffusion extracellular to periplasm, no gene assigned.
- ATP [cytoplasm] + H2O [cytoplasm] + Zinc [periplasm] => ADP [cytoplasm] + H+ [cytoplasm] + phosphate [cytoplasm] + Zinc [cytoplasm]. zinc transport via ABC system, periplasmatic (EC 3.6.3.5), no gene assigned.

Subsystem: Transport, periplasmatic